One subsystem of AGORA2 Helicobacter pylori HP260ASii, a genome-scale metabolic model of Helicobacter pylori HP260ASii, version 2.01: 11 reactions and 19 genes.
Reactions are grouped by the subsystem they have in other AGORA2 strains.

- Aminoacetaldehyde + Water + Nicotinamide adenine dinucleotide ⇌ Glycine + 2 proton + Nicotinamide adenine dinucleotide - reduced in the cytoplasm. aldehyde dehydrogenase (aminoacetaldehyde, nad[c]) (EC 1.2.1.3), encoded by WP_001952700.1.
- Acetyl-CoA + Carboxybiotin-carboxyl-carrier protein → Holocarboxylase (biotin covalent bound to Lys residue of apoC) + Malonyl-CoA in the cytoplasm. Acetyl-CoA:carbon-dioxide ligase (ADP-forming) (EC 6.4.1.2), encoded by HMPREF1450_RS04120 and HMPREF1450_RS06445.
- Acetate + ATP ⇌ Acetyl phosphate + ADP in the cytoplasm. acetate kinase (EC 2.7.2.1), encoded by HMPREF1450_RS03580 or WP_025448812.1.
- Acetyl-CoA + hydrogenphosphate ⇌ Acetyl phosphate + Coenzyme A in the cytoplasm. phosphotransacetylase (EC 2.3.1.8), encoded by WP_025448813.1 or HMPREF1450_RS03575.
- Acyl coenzyme A + Water ⇌ R total + Coenzyme A + 2 proton in the cytoplasm. Acyl-CoA hydrolase, encoded by HMPREF1450_RS09125.
- (R)-Acetoin ⇌ (S)-Acetoin in the cytoplasm. (R)-Acetoin racemase, encoded by WP_000861414.1 or HMPREF1450_RS09955.
- Nicotinamide adenine dinucleotide + (S)-2-Hydroxyglutarate ⇌ 2-Oxoglutarate + proton + Nicotinamide adenine dinucleotide - reduced in the cytoplasm. (S)-alpha-hydroxyglutarate dehydrogenase, encoded by WP_000285086.1.
- D-Glyceraldehyde + proton + Nicotinamide adenine dinucleotide - reduced ⇌ Glycerol + Nicotinamide adenine dinucleotide in the cytoplasm. alcohol dehydrogenase (glycerol) (EC 1.1.1.1), encoded by HMPREF1450_RS10015 or HMPREF1450_RS07255.
- Water + (R)-S-lactoylglutathionate(1-) → Reduced glutathione + proton + D-lactate in the cytoplasm. Hydroxyacylglutathione Hydrolase (EC 3.1.2.6), encoded by HMPREF1450_RS07075.
- Acetyl-CoA + Carbon dioxide + Reduced ferredoxin ⇌ Coenzyme A + Oxidized ferredoxin + proton + Pyruvate in the cytoplasm. Pyruvate-flavodoxin oxidoreductase (EC 1.2.7.-) (EC 1.2.7.1), encoded by HMPREF1450_RS02450 or HMPREF1450_RS02435 or HMPREF1450_RS02440 or HMPREF1450_RS02445.
- 2-Oxobutanoate + proton + Pyruvate → (S)-2-Aceto-2-hydroxybutanoate + Carbon dioxide in the cytoplasm. 2-aceto-2-hydroxybutanoate synthase (EC 2.2.1.6), encoded by WP_001232619.1.

Genes: WP_001952700.1, HMPREF1450_RS04120, HMPREF1450_RS06445, WP_001232619.1, HMPREF1450_RS03580, WP_025448812.1, HMPREF1450_RS09125, WP_000861414.1, HMPREF1450_RS09955, WP_000285086.1, HMPREF1450_RS10015, HMPREF1450_RS07255, HMPREF1450_RS07075, HMPREF1450_RS02450, HMPREF1450_RS02435, HMPREF1450_RS02440, HMPREF1450_RS02445, WP_025448813.1, HMPREF1450_RS03575

Subsystem: Pyruvate metabolism